One subsystem of Path2Models BMID000000140828, a genome-scale metabolic model of Erwinia amylovora (strain CFBP1430): 30 reactions and 53 genes.
The model assigns no subsystems; reactions are grouped by the KEGG pathway of their KEGG reaction, so a group may be only a fragment of its pathway. Arrows are two-way because the pipeline did not curate directions.

reaction | equation | compartment | EC | gene rule | PMID
Succinate:CoA ligase (ADP-forming) | ADP + phosphate + succinyl-CoA(5-) <=> CoA + succinate(2-) + ATP | intracellular | 6.2.1.4, 6.2.1.5 | EAMY_1170 or EAMY_1171 | -
Succinate:(acceptor) oxidoreductase | H(+) + succinate(2-) + FAD <=> H(+) + FADH2 + fumarate(2-) | intracellular | 1.3.5.1, 1.3.99.1 | EAMY_1164 or EAMY_1165 or EAMY_1166 or EAMY_1167 or EAMY_1562 | -
(S)-malate hydro-lyase (fumarate-forming) | H2O + fumarate(2-) <=> (S)-malate | intracellular | 4.2.1.2 | EAMY_1558 or EAMY_1735 or MetaCyc_GCM3_1612_MONOMER or MetaCyc_GCM3_1786_MONOMER | -
(S)-malate:NAD+ oxidoreductase | H(+) + NADH(2-) + oxaloacetate <=> NAD(+) + (S)-malate | intracellular | 1.1.1.299, 1.1.1.37, 1.1.1.38 | EAMY_0298 | -
succinyl-CoA:malate CoA-transferase | succinyl-CoA(5-) + (S)-malate <=> (S)-malyl-CoA + succinate(2-) | intracellular | 2.8.3.- | EAMY_1170 or EAMY_1171 | -
(3S)-3-carboxy-3-hydroxypropanoyl-CoA glyoxylate-lyase (acetyl-CoA-forming) | acetyl-CoA(4-) + glyoxylate <=> (S)-malyl-CoA | intracellular | 4.1.3.24 | - | -
(S)-3-Hydroxybutanoyl-CoA:NAD+ oxidoreductase | H(+) + NADH(2-) + acetoacetyl-CoA(4-) <=> (S)-3-hydroxybutanoyl-CoA(4-) + NAD(+) | intracellular | 1.1.1.157, 1.1.1.211, 1.1.1.35 | EAMY_0223 or EAMY_2433 | -
(S)-3-Hydroxybutanoyl-CoA hydro-lyase | H2O + crotonoyl-CoA(4-) <=> (S)-3-hydroxybutanoyl-CoA(4-) | intracellular | 4.2.1.-, 4.2.1.116, 4.2.1.17, 4.2.1.55 | EAMY_0223 or EAMY_2433 | -
5-methyltetrahydrofolate:NAD+ oxidoreductase | H(+) + NADH(2-) + (6R)-5,10-methylenetetrahydrofolate <=> 5-methyltetrahydrofolate(2-) + NAD(+) | intracellular | 1.5.1.20 | EAMY_0141 or MetaCyc_GCM3_142_MONOMER | -
isocitrate hydro-lyase (cis-aconitate-forming) | H2O + cis-aconitate(3-) <=> isocitrate(3-) | intracellular | 4.2.1.3 | EAMY_1905 or EAMY_2809 | -
Isocitrate:NADP+ oxidoreductase (decarboxylating) | CO(2) + 2-oxoglutarate + NADPH <=> NADP(+) + isocitrate(3-) | intracellular | 1.1.1.42 | EAMY_1537 | -
3-hydroxypropionate:NADP+ oxidoreductase | H(+) + 3-oxopropanoate + NADPH <=> NADP(+) + 3-hydroxypropanoate | intracellular | 1.1.1.-, 1.1.1.298 | EAMY_1746 | -
3-oxopropanoate:NADP+ oxidoreductase (CoA-malonylating) | H(+) + malonyl-CoA(5-) + NADPH <=> CoA + 3-oxopropanoate + NADP(+) | intracellular | 1.2.1.-, 1.2.1.18, 1.2.1.75 | EAMY_3514 | -
5,10-methylenetetrahydrofolate:NADP+ oxidoreductase | (6R)-5,10-methylenetetrahydrofolate + NADP(+) <=> (6R)-5,10-methenyltetrahydrofolate + NADPH | intracellular | 1.5.1.5 | EAMY_1056 or MetaCyc_GCM3_1098_MONOMER | -
5,10-Methenyltetrahydrofolate 5-hydrolase (decyclizing) | H2O + (6R)-5,10-methenyltetrahydrofolate <=> H(+) + 10-formyltetrahydrofolate(2-) | intracellular | 3.5.4.9, 6.3.4.3 | EAMY_1056 or MetaCyc_GCM3_1098_MONOMER | -
Formate:tetrahydrofolate ligase (ADP-forming) | ATP + formate + (6S)-5,6,7,8-tetrahydrofolate <=> 10-formyltetrahydrofolate(2-) + ADP + phosphate | intracellular | 3.5.4.9, 6.3.4.3 | EAMY_0262 or EAMY_2052 or EAMY_2543 or MetaCyc_GCM3_1098_MONOMER | -
formate:NADP+ oxidoreductase | formate + NADP(+) <=> CO(2) + NADPH | intracellular | 1.2.1.2, 1.2.1.43 | MetaCyc_GCM3_3718_MONOMER | -
phosphate:oxaloacetate carboxy-lyase (adding phosphate;phosphoenolpyruvate-forming) | H(+) + oxaloacetate + phosphate <=> CO(2) + H2O + phosphoenolpyruvate | intracellular | 4.1.1.31 | EAMY_0142 or EAMY_3443 | -
pyruvate:ferredoxin 2-oxidoreductase (CoA-acetylating) | H(+) + CO(2) + reduced ferredoxin + acetyl-CoA(4-) <=> CoA + oxidized ferredoxin + pyruvate | intracellular | 1.2.7.-, 1.2.7.1 | EAMY_2835 or EAMY_2836 or EAMY_2837 | -
2-oxoglutarate:ferredoxin oxidoreductase (decarboxylating) | 2 H(+) + CO(2) + 2 reduced ferredoxin + succinyl-CoA(5-) <=> CoA + 2 oxidized ferredoxin + 2-oxoglutarate | intracellular | 1.2.7.3 | EAMY_1168 or EAMY_1169 or EAMY_2835 | -
ATP:pyruvate,water phosphotransferase | H2O + pyruvate + ATP <=> 2 H(+) + AMP + phosphoenolpyruvate + phosphate | intracellular | 2.7.9.2 | EAMY_1670 or EAMY_1682 or EAMY_2055 or MetaCyc_GCM3_1720_MONOMER | -
Pyruvate:carbon-dioxide ligase (ADP-forming) | pyruvate + ATP + bicarbonate <=> H(+) + oxaloacetate + ADP + phosphate | intracellular | 6.4.1.1 | MetaCyc_GCM3_302_MONOMER | -
acetyl-CoA:oxaloacetate C-acetyltransferase [(pro-S)-carboxymethyl-forming, ADP-phosphorylating] | CoA + citrate + ATP <=> acetyl-CoA(4-) + oxaloacetate + ADP + phosphate | intracellular | 2.3.3.8, 4.1.3.6 | EAMY_1163 | -
Acetate:CoA ligase (AMP-forming) | diphosphate(3-) + AMP + acetyl-CoA(4-) <=> CoA + acetate + ATP | intracellular | 6.2.1.1 | EAMY_3275 or MetaCyc_GCM3_3341_MONOMER | -
ATP:acetate phosphotransferase | acetyl phosphate(2-) + ADP <=> acetate + ATP | intracellular | 2.7.2.1, 2.7.2.15 | EAMY_2385 or MetaCyc_GCM3_2439_MONOMER | -
Acetyl-CoA:acetyl-CoA C-acetyltransferase | CoA + acetoacetyl-CoA(4-) <=> 2 acetyl-CoA(4-) | intracellular | 2.3.1.16, 2.3.1.9 | EAMY_2827 | -
acetyl-CoA:phosphate acetyltransferase | CoA + acetyl phosphate(2-) <=> acetyl-CoA(4-) + phosphate | intracellular | 2.3.1.8 | EAMY_2387 or MetaCyc_GCM3_2441_MONOMER | -
Acetyl-CoA:carbon-dioxide ligase (ADP-forming) | H(+) + malonyl-CoA(5-) + ADP + phosphate <=> acetyl-CoA(4-) + ATP + bicarbonate | intracellular | 6.4.1.2 | EAMY_0276 or EAMY_0277 or EAMY_2408 or EAMY_2743 | -
citrate hydro-lyase (cis-aconitate-forming) | H2O + cis-aconitate(3-) <=> citrate | intracellular | 4.2.1.3, 4.2.1.4 | EAMY_1905 or EAMY_2809 or MetaCyc_GCM3_1956_MONOMER or MetaCyc_GCM3_2872_MONOMER | -
3-Hydroxypropionyl-CoA hydro-lyase | H2O + acryloyl-CoA(4-) <=> 3-hydroxypropanoyl-CoA(4-) | intracellular | 4.2.1.116, 4.2.1.17 | EAMY_0223 or EAMY_2433 | -

Genes: EAMY_3275, MetaCyc_GCM3_3341_MONOMER, EAMY_1170, EAMY_1171, EAMY_1558, EAMY_1735, MetaCyc_GCM3_1612_MONOMER, MetaCyc_GCM3_1786_MONOMER, EAMY_1905, EAMY_2809, MetaCyc_GCM3_1956_MONOMER, MetaCyc_GCM3_2872_MONOMER, EAMY_0298, EAMY_0223, EAMY_2433, EAMY_2827, EAMY_1746, EAMY_2387, MetaCyc_GCM3_2441_MONOMER, EAMY_2385, MetaCyc_GCM3_2439_MONOMER, EAMY_1537, EAMY_0142, EAMY_3443, EAMY_1670, EAMY_1682, EAMY_2055, MetaCyc_GCM3_1720_MONOMER, EAMY_0276, EAMY_0277, EAMY_2408, EAMY_2743, EAMY_3514, EAMY_1164, EAMY_1165, EAMY_1166, EAMY_1167, EAMY_1562, EAMY_0141, MetaCyc_GCM3_142_MONOMER, EAMY_1056, MetaCyc_GCM3_1098_MONOMER, EAMY_0262, EAMY_2052, EAMY_2543, EAMY_2835, EAMY_2836, EAMY_2837, EAMY_1163, EAMY_1168, EAMY_1169, MetaCyc_GCM3_302_MONOMER, MetaCyc_GCM3_3718_MONOMER

Subsystem: Carbon fixation pathways in prokaryotes